One subsystem of 1776047.0 (lanl/friendlyNets), a genome-scale metabolic model of Clostridium sp. C105KSO15: 17 reactions and 28 genes.
The model file names no subsystems; reactions are grouped by the subsystem or pathway that their identifiers have in BiGG, VMH, KEGG or MetaCyc, so a group may be only a fragment of its pathway.

1. Carbon-dioxide:ammonia ligase (ADP-forming,carbamate-phosphorylating), EC 6.3.4.16, 6.3.4.16-
   H2O + 2 ATP + CO2 + NH3 -> Carbamoylphosphate + 2 ADP + Phosphate + 3 H+  (cytosol)
   Genes: WP_089996172.1

2. L-Aspartic acid:oxygen oxidoreductase (deaminating), EC 1.4.3.16, 1.4.3.2
   O2 + H2O + L-Aspartate -> H2O2 + NH3 + Oxaloacetate  (cytosol)
   Genes: WP_089994928.1

3. L-Aspartate:2-oxoglutarate aminotransferase, EC 2.6.1.1
   2-Oxoglutarate + L-Aspartate <-> L-Glutamate + Oxaloacetate  (cytosol)
   Genes: WP_089992603.1 or WP_089987473.1 or WP_038284215.1 or WP_089993894.1 or WP_089992603.1 or WP_089993679.1 or WP_089995381.1

4. L-Alanine:2-oxoglutarate aminotransferase, EC 2.6.1.2
   2-Oxoglutarate + L-Alanine <-> Pyruvate + L-Glutamate  (cytosol)
   Genes: WP_089987784.1

5. L-glutamine:D-fructose-6-phosphate isomerase (deaminating), EC 2.6.1.16
   L-Glutamine + D-fructose-6-phosphate <-> L-Glutamate + D-Glucosamine phosphate  (cytosol)
   Genes: WP_089990236.1 or WP_089993376.1

6. L-Glutamate:ammonia ligase (ADP-forming), EC 6.3.1.2
   ATP + NH3 + L-Glutamate -> ADP + Phosphate + L-Glutamine + H+  (cytosol)
   Genes: WP_089993536.1 or WP_089992635.1

7. L-aspartate:L-glutamine amido-ligase (AMP-forming), EC 6.3.5.4
   L-Glutamine + H2O + ATP + L-Aspartate -> L-Asparagine + PPi + AMP + L-Glutamate + 2 H+  (cytosol)
   Genes: WP_089994405.1

8. L-Glutamate:NADP+ oxidoreductase (deaminating), EC 1.4.1.3, 1.4.1.4
   H2O + NADP + L-Glutamate <-> NADPH + NH3 + 2-Oxoglutarate + H+  (cytosol)
   Genes: WP_089991806.1 or WP_089989770.1 or WP_089988285.1 or WP_089987988.1 or WP_089991803.1

9. L-Glutamate:NADP+ oxidoreductase (transaminating), EC 1.4.1.13
   NADP + 2 L-Glutamate <-> NADPH + 2-Oxoglutarate + L-Glutamine + H+  (cytosol)
   Genes: WP_089991803.1 and (WP_089991806.1 or WP_089989770.1 or WP_089988285.1)

10. L-Glutamine amidohydrolase, EC 3.5.1.2, 3.5.1.38, 6.3.5.4
   H2O + L-Glutamine -> NH3 + L-Glutamate  (cytosol)
   Genes: WP_089990352.1 or WP_089992651.1 or WP_089992648.1

11. L-glutamine:D-fructose-6-phosphate isomerase (deaminating), EC 2.6.1.16
   L-Glutamine + 6-O-phosphonato-beta-D-fructofuranose -> L-Glutamate + D-Glucosamine phosphate  (cytosol)

12. L-Asparagine amidohydrolase, EC 3.5.1.1, 3.5.1.38
   H2O + L-Asparagine -> NH3 + L-Aspartate  (cytosol)
   Genes: WP_089993488.1

13. L-Aspartate:ammonia ligase (AMP-forming), EC 6.3.1.1, 6.3.5.4
   ATP + NH3 + L-Aspartate -> PPi + AMP + 2 H+ + L-Asparagine  (cytosol)
   Genes: WP_089989080.1

14. aspartate racemase, EC 5.1.1.13
   L-Aspartate <-> D-Aspartate  (cytosol)
   Genes: WP_089987792.1

15. L-Citrulline:L-aspartate ligase (AMP-forming), EC 6.3.4.5
   Citrulline + ATP + L-Aspartate -> PPi + AMP + 2 H+ + L-Argininosuccinate  (cytosol)
   Genes: WP_089990407.1

16. 2-(Nomega-L-arginino)succinate arginine-lyase (fumarate-forming), EC 4.3.2.1
   L-Argininosuccinate <-> L-Arginine + Fumarate  (cytosol)
   Genes: WP_089991435.1

17. L-Aspartate ammonia-lyase, EC 3.5.1.38, 4.3.1.1
   L-Aspartate <-> NH3 + Fumarate  (cytosol)
   Genes: WP_089990219.1

Subsystem: Alanine, aspartate and glutamate metabolism